ThominisUnknown (maureencarey/paradigm): Reactions with no subsystem
Organism: an organism or community that the file does not name
15 reactions and 3 genes.

reaction | equation | compartment | EC | gene rule | PMID
Glutaredoxin reductase | Glutaredoxin (oxidized) + 2 Reduced glutathione -> Glutaredoxin (reduced) + Oxidized glutathione | cytoplasm | 1.8.4.2 | THOM_0526-t26_1-p1 or THOM_1946-t26_1-p1 | -
Ceramide 1 hydroxylase  24C | Ceramide 1 Sphinganinen C240 + H+ + NADPH + O2 -> Ceramide 2 Phytosphingosinen C240 + H2O + NADP+ | cytoplasm | - | THOM_1036-t26_1-p1 | -
Ceramide 1 hydroxylase  26C | Ceramide 1 Sphinganinen C260 + H+ + NADPH + O2 -> Ceramide 2 Phytosphingosinen C260 + H2O + NADP+ | cytoplasm | - | THOM_1036-t26_1-p1 | -
protein aggregate reaction for biomass | 0.1364 L-Alanyl-tRNA(Ala) + 0.1349 L-Arginyl-tRNA(Arg) + 0.6245 L-Asparaginyl-tRNA(Asn) + 0.2994 L-Aspartyl-tRNA(Asp) + 0.0674 L-Cysteinyl-tRNA(Cys) + 0.1 N Formylmethionyl tRNA + 0.1353 L-Glutaminyl-tRNA(Gln) + 0.3505 L-Glutamyl-tRNA(Glu) + 0.1827 Glycyl-tRNA(Gly) + 0.1063 L Histidyl tRNA His + 0.3566 L-Isoleucyl-tRNA(Ile) + 0.3405 L-Leucyl-tRNA(Leu) + 0.5124 L-Lysine-tRNA (Lys) + 0.1019 L-Methionyl-tRNA (Met) + 0.1823 L-Phenylalanyl-tRNA(Phe) + 0.1085 L-Prolyl-tRNA(Pro) + 0.3055 L-Seryl-tRNA(Ser) + 0.2045 L-Threonyl-tRNA(Thr) + 0.02095 L-Tryptophanyl-tRNA(Trp) + 0.1379 L-Tyrosyl-tRNA(Tyr) + 0.203 L-Valyl-tRNA(Val) -> protein | cytoplasm | - | - | -
dgl_prod4 | 1 2 Diacyl sn glycerol ditetradec 7 enoyl n C141 -> diacyl - phosphatidylglycerol (total) | cytoplasm | - | - | -
lipid aggregate reaction for biomass | diacyl - phosphatidylglycerol (total) -> lipid | cytoplasm | - | - | -
dgl_prod1 | diacylglycerols (total) -> diacyl - phosphatidylglycerol (total) | cytoplasm | - | - | -
dgl_prod7 | 1 2 Diacyl sn glycerol dioctadecanoyl n C180 -> diacyl - phosphatidylglycerol (total) | cytoplasm | - | - | -
dgl_prod8 | 1 2 Diacyl sn glycerol dioctadec 11 enoyl n C181 -> diacyl - phosphatidylglycerol (total) | cytoplasm | - | - | -
dgl_prod2 | 1 2 Diacyl sn glycerol didodecanoyl n C120 -> diacyl - phosphatidylglycerol (total) | cytoplasm | - | - | -
dgl_prod5 | 1 2 Diacyl sn glycerol dihexadecanoyl n C160 -> diacyl - phosphatidylglycerol (total) | cytoplasm | - | - | -
dgl_prod6 | 1 2 Diacyl sn glycerol dihexadec 9 enoyl n C161 -> diacyl - phosphatidylglycerol (total) | cytoplasm | - | - | -
dgl_prod3 | 1 2 Diacyl sn glycerol ditetradecanoyl n C140 -> diacyl - phosphatidylglycerol (total) | cytoplasm | - | - | -
Cysteine lyase (nadph) | L-Cysteine + H+ + NADPH -> L-Alanine + Hydrogen sulfide + NADP+ | cytoplasm | - | - | -
generic_biomass | 0.1364 L-Alanine + 0.1349 L-Arginine + 0.6245 L-Asparagine + 0.2994 L-Aspartate + 60.01 ATP + 0.0674 L-Cysteine + 0.1353 L-Glutamine + 0.3505 L-Glutamate + 0.1827 Glycine + 0.1063 L_Histidine + 0.3566 L-Isoleucine + 0.3405 L-Leucine + 0.5124 L-Lysine + 0.1019 L-Methionine + 0.1823 L-Phenylalanine + 0.1085 L-Proline + 0.3055 L-Serine + 0.2045 L-Threonine + 0.02095 L-Tryptophan + 0.1379 L-Tyrosine + 0.203 L-Valine -> 59.81 ADP + biomass + 59.81 H+ + 59.806 Phosphate | cytoplasm | - | - | -